Organism: Homo sapiens

Pathways:
Cardiolipin Biosynthesis CL(a-13:0/i-17:0/18:2(9Z,11Z)/i-21:0) (SMP46883); Cardiolipin Biosynthesis CL(a-13:0/i-17:0/18:2(9Z,11Z)/i-22:0) (SMP46884); Cardiolipin Biosynthesis CL(a-13:0/i-17:0/18:2(9Z,11Z)/i-24:0) (SMP46885); Cardiolipin Biosynthesis CL(a-13:0/i-17:0/a-13:0/18:2(9Z,11Z)) (SMP46886); Cardiolipin Biosynthesis CL(a-13:0/i-17:0/a-13:0/a-13:0) (SMP46887); Cardiolipin Biosynthesis CL(a-13:0/i-17:0/a-13:0/a-15:0) (SMP46888); Cardiolipin Biosynthesis CL(a-13:0/i-17:0/a-13:0/a-17:0) (SMP46889); Cardiolipin Biosynthesis CL(a-13:0/i-17:0/a-13:0/a-21:0) (SMP46890); Cardiolipin Biosynthesis CL(a-13:0/i-17:0/a-13:0/a-25:0) (SMP46891); Cardiolipin Biosynthesis CL(a-13:0/i-17:0/a-13:0/i-12:0) (SMP46892); Cardiolipin Biosynthesis CL(a-13:0/i-17:0/a-13:0/i-13:0) (SMP46893); Cardiolipin Biosynthesis CL(a-13:0/i-17:0/a-13:0/i-14:0) (SMP46894); Cardiolipin Biosynthesis CL(a-13:0/i-17:0/a-13:0/i-15:0) (SMP46895); Cardiolipin Biosynthesis CL(a-13:0/i-17:0/a-13:0/i-16:0) (SMP46896); Cardiolipin Biosynthesis CL(a-13:0/i-17:0/a-13:0/i-17:0) (SMP46897); Cardiolipin Biosynthesis CL(a-13:0/i-17:0/a-13:0/i-18:0) (SMP46898); Cardiolipin Biosynthesis CL(a-13:0/i-17:0/a-13:0/i-19:0) (SMP46899); Cardiolipin Biosynthesis CL(a-13:0/i-17:0/a-13:0/i-20:0) (SMP46900); Cardiolipin Biosynthesis CL(a-13:0/i-17:0/a-13:0/i-21:0) (SMP46901); Cardiolipin Biosynthesis CL(a-13:0/i-17:0/a-13:0/i-22:0) (SMP46902); Cardiolipin Biosynthesis CL(a-13:0/i-17:0/a-13:0/i-24:0) (SMP46903); Cardiolipin Biosynthesis CL(a-13:0/i-17:0/a-15:0/18:2(9Z,11Z)) (SMP46904); Cardiolipin Biosynthesis CL(a-13:0/i-17:0/a-15:0/a-13:0) (SMP46905); Cardiolipin Biosynthesis CL(a-13:0/i-17:0/a-15:0/a-15:0) (SMP46906); Cardiolipin Biosynthesis CL(a-13:0/i-17:0/a-15:0/a-17:0) (SMP46907); Cardiolipin Biosynthesis CL(a-13:0/i-17:0/a-15:0/a-21:0) (SMP46908); Cardiolipin Biosynthesis CL(a-13:0/i-17:0/a-15:0/a-25:0) (SMP46909); Cardiolipin Biosynthesis CL(a-13:0/i-17:0/a-15:0/i-12:0) (SMP46910); Cardiolipin Biosynthesis CL(a-13:0/i-17:0/a-15:0/i-13:0) (SMP46911); Cardiolipin Biosynthesis CL(a-13:0/i-17:0/a-15:0/i-14:0) (SMP46912); Cardiolipin Biosynthesis CL(a-13:0/i-17:0/a-15:0/i-15:0) (SMP46913); Cardiolipin Biosynthesis CL(a-13:0/i-17:0/a-15:0/i-16:0) (SMP46914); Cardiolipin Biosynthesis CL(a-13:0/i-17:0/a-15:0/i-17:0) (SMP46915); Cardiolipin Biosynthesis CL(a-13:0/i-17:0/a-15:0/i-18:0) (SMP46916); Cardiolipin Biosynthesis CL(a-13:0/i-17:0/a-15:0/i-19:0) (SMP46917); Cardiolipin Biosynthesis CL(a-13:0/i-17:0/a-15:0/i-20:0) (SMP46918); Cardiolipin Biosynthesis CL(a-13:0/i-17:0/a-15:0/i-21:0) (SMP46919); Cardiolipin Biosynthesis CL(a-13:0/i-17:0/a-15:0/i-22:0) (SMP46920); Cardiolipin Biosynthesis CL(a-13:0/i-17:0/a-15:0/i-24:0) (SMP46921); Cardiolipin Biosynthesis CL(a-13:0/i-17:0/a-17:0/18:2(9Z,11Z)) (SMP46922); Cardiolipin Biosynthesis CL(a-13:0/i-17:0/a-17:0/a-13:0) (SMP46923); Cardiolipin Biosynthesis CL(a-13:0/i-17:0/a-17:0/a-15:0) (SMP46924); Cardiolipin Biosynthesis CL(a-13:0/i-17:0/a-17:0/a-17:0) (SMP46925); Cardiolipin Biosynthesis CL(a-13:0/i-17:0/a-17:0/a-21:0) (SMP46926); Cardiolipin Biosynthesis CL(a-13:0/i-17:0/a-17:0/a-25:0) (SMP46927); Cardiolipin Biosynthesis CL(a-13:0/i-17:0/a-17:0/i-12:0) (SMP46928); Cardiolipin Biosynthesis CL(a-13:0/i-17:0/a-17:0/i-13:0) (SMP46929); Cardiolipin Biosynthesis CL(a-13:0/i-17:0/a-17:0/i-14:0) (SMP46930); Cardiolipin Biosynthesis CL(a-13:0/i-17:0/a-17:0/i-15:0) (SMP46931); Cardiolipin Biosynthesis CL(a-13:0/i-17:0/a-17:0/i-16:0) (SMP46932); Cardiolipin Biosynthesis CL(a-13:0/i-17:0/a-17:0/i-17:0) (SMP46933); Cardiolipin Biosynthesis CL(a-13:0/i-17:0/a-17:0/i-18:0) (SMP46934); Cardiolipin Biosynthesis CL(a-13:0/i-17:0/a-17:0/i-19:0) (SMP46935); Cardiolipin Biosynthesis CL(a-13:0/i-17:0/a-17:0/i-20:0) (SMP46936); Cardiolipin Biosynthesis CL(a-13:0/i-17:0/a-17:0/i-21:0) (SMP46937); Cardiolipin Biosynthesis CL(a-13:0/i-17:0/a-17:0/i-22:0) (SMP46938); Cardiolipin Biosynthesis CL(a-13:0/i-17:0/a-17:0/i-24:0) (SMP46939); Cardiolipin Biosynthesis CL(a-13:0/i-17:0/a-21:0/18:2(9Z,11Z)) (SMP46940); Cardiolipin Biosynthesis CL(a-13:0/i-17:0/a-21:0/a-13:0) (SMP46941); Cardiolipin Biosynthesis CL(a-13:0/i-17:0/a-21:0/a-15:0) (SMP46942); Cardiolipin Biosynthesis CL(a-13:0/i-17:0/a-21:0/a-17:0) (SMP46943); Cardiolipin Biosynthesis CL(a-13:0/i-17:0/a-21:0/a-21:0) (SMP46944); Cardiolipin Biosynthesis CL(a-13:0/i-17:0/a-21:0/a-25:0) (SMP46945); Cardiolipin Biosynthesis CL(a-13:0/i-17:0/a-21:0/i-12:0) (SMP46946); Cardiolipin Biosynthesis CL(a-13:0/i-17:0/a-21:0/i-13:0) (SMP46947); Cardiolipin Biosynthesis CL(a-13:0/i-17:0/a-21:0/i-14:0) (SMP46948); Cardiolipin Biosynthesis CL(a-13:0/i-17:0/a-21:0/i-15:0) (SMP46949); Cardiolipin Biosynthesis CL(a-13:0/i-17:0/a-21:0/i-16:0) (SMP46950); Cardiolipin Biosynthesis CL(a-13:0/i-17:0/a-21:0/i-17:0) (SMP46951); Cardiolipin Biosynthesis CL(a-13:0/i-17:0/a-21:0/i-18:0) (SMP46952); Cardiolipin Biosynthesis CL(a-13:0/i-17:0/a-21:0/i-19:0) (SMP46953); Cardiolipin Biosynthesis CL(a-13:0/i-17:0/a-21:0/i-20:0) (SMP46954); Cardiolipin Biosynthesis CL(a-13:0/i-17:0/a-21:0/i-21:0) (SMP46955); Cardiolipin Biosynthesis CL(a-13:0/i-17:0/a-21:0/i-22:0) (SMP46956); Cardiolipin Biosynthesis CL(a-13:0/i-17:0/a-21:0/i-24:0) (SMP46957); Cardiolipin Biosynthesis CL(a-13:0/i-17:0/a-25:0/18:2(9Z,11Z)) (SMP46958); Cardiolipin Biosynthesis CL(a-13:0/i-17:0/a-25:0/a-13:0) (SMP46959); Cardiolipin Biosynthesis CL(a-13:0/i-17:0/a-25:0/a-15:0) (SMP46960); Cardiolipin Biosynthesis CL(a-13:0/i-17:0/a-25:0/a-17:0) (SMP46961); Cardiolipin Biosynthesis CL(a-13:0/i-17:0/a-25:0/a-21:0) (SMP46962); Cardiolipin Biosynthesis CL(a-13:0/i-17:0/a-25:0/a-25:0) (SMP46963); Cardiolipin Biosynthesis CL(a-13:0/i-17:0/a-25:0/i-12:0) (SMP46964); Cardiolipin Biosynthesis CL(a-13:0/i-17:0/a-25:0/i-13:0) (SMP46965); Cardiolipin Biosynthesis CL(a-13:0/i-17:0/a-25:0/i-14:0) (SMP46966); Cardiolipin Biosynthesis CL(a-13:0/i-17:0/a-25:0/i-15:0) (SMP46967); Cardiolipin Biosynthesis CL(a-13:0/i-17:0/a-25:0/i-16:0) (SMP46968); Cardiolipin Biosynthesis CL(a-13:0/i-17:0/a-25:0/i-17:0) (SMP46969); Cardiolipin Biosynthesis CL(a-13:0/i-17:0/a-25:0/i-18:0) (SMP46970); Cardiolipin Biosynthesis CL(a-13:0/i-17:0/a-25:0/i-19:0) (SMP46971); Cardiolipin Biosynthesis CL(a-13:0/i-17:0/a-25:0/i-20:0) (SMP46972); Cardiolipin Biosynthesis CL(a-13:0/i-17:0/a-25:0/i-21:0) (SMP46973); Cardiolipin Biosynthesis CL(a-13:0/i-17:0/a-25:0/i-22:0) (SMP46974); Cardiolipin Biosynthesis CL(a-13:0/i-17:0/a-25:0/i-24:0) (SMP46975); Cardiolipin Biosynthesis CL(a-13:0/i-17:0/i-12:0/18:2(9Z,11Z)) (SMP46976); Cardiolipin Biosynthesis CL(a-13:0/i-17:0/i-12:0/a-13:0) (SMP46977); Cardiolipin Biosynthesis CL(a-13:0/i-17:0/i-12:0/a-15:0) (SMP46978); Cardiolipin Biosynthesis CL(a-13:0/i-17:0/i-12:0/a-17:0) (SMP46979); Cardiolipin Biosynthesis CL(a-13:0/i-17:0/i-12:0/a-21:0) (SMP46980); Cardiolipin Biosynthesis CL(a-13:0/i-17:0/i-12:0/a-25:0) (SMP46981); Cardiolipin Biosynthesis CL(a-13:0/i-17:0/i-12:0/i-12:0) (SMP46982); Cardiolipin Biosynthesis CL(a-13:0/i-17:0/i-12:0/i-13:0) (SMP46983); Cardiolipin Biosynthesis CL(a-13:0/i-17:0/i-12:0/i-14:0) (SMP46984); Cardiolipin Biosynthesis CL(a-13:0/i-17:0/i-12:0/i-15:0) (SMP46985); Cardiolipin Biosynthesis CL(a-13:0/i-17:0/i-12:0/i-16:0) (SMP46986); Cardiolipin Biosynthesis CL(a-13:0/i-17:0/i-12:0/i-17:0) (SMP46987); Cardiolipin Biosynthesis CL(a-13:0/i-17:0/i-12:0/i-18:0) (SMP46988); Cardiolipin Biosynthesis CL(a-13:0/i-17:0/i-12:0/i-19:0) (SMP46989); Cardiolipin Biosynthesis CL(a-13:0/i-17:0/i-12:0/i-20:0) (SMP46990); Cardiolipin Biosynthesis CL(a-13:0/i-17:0/i-12:0/i-21:0) (SMP46991); Cardiolipin Biosynthesis CL(a-13:0/i-17:0/i-12:0/i-22:0) (SMP46992); Cardiolipin Biosynthesis CL(a-13:0/i-17:0/i-12:0/i-24:0) (SMP46993); Cardiolipin Biosynthesis CL(a-13:0/i-17:0/i-13:0/18:2(9Z,11Z)) (SMP46994); Cardiolipin Biosynthesis CL(a-13:0/i-17:0/i-13:0/a-13:0) (SMP46995); Cardiolipin Biosynthesis CL(a-13:0/i-17:0/i-13:0/a-15:0) (SMP46996); Cardiolipin Biosynthesis CL(a-13:0/i-17:0/i-13:0/a-17:0) (SMP46997); Cardiolipin Biosynthesis CL(a-13:0/i-17:0/i-13:0/a-21:0) (SMP46998); Cardiolipin Biosynthesis CL(a-13:0/i-17:0/i-13:0/a-25:0) (SMP46999); Cardiolipin Biosynthesis CL(a-13:0/i-17:0/i-13:0/i-12:0) (SMP47000); Cardiolipin Biosynthesis CL(a-13:0/i-17:0/i-13:0/i-13:0) (SMP47001); Cardiolipin Biosynthesis CL(a-13:0/i-17:0/i-13:0/i-14:0) (SMP47002); Cardiolipin Biosynthesis CL(a-13:0/i-17:0/i-13:0/i-15:0) (SMP47003); Cardiolipin Biosynthesis CL(a-13:0/i-17:0/i-13:0/i-16:0) (SMP47004); Cardiolipin Biosynthesis CL(a-13:0/i-17:0/i-13:0/i-17:0) (SMP47005); Cardiolipin Biosynthesis CL(a-13:0/i-17:0/i-13:0/i-18:0) (SMP47006); Cardiolipin Biosynthesis CL(a-13:0/i-17:0/i-13:0/i-19:0) (SMP47007); Cardiolipin Biosynthesis CL(a-13:0/i-17:0/i-13:0/i-20:0) (SMP47008); Cardiolipin Biosynthesis CL(a-13:0/i-17:0/i-13:0/i-21:0) (SMP47009); Cardiolipin Biosynthesis CL(a-13:0/i-17:0/i-13:0/i-22:0) (SMP47010); Cardiolipin Biosynthesis CL(a-13:0/i-17:0/i-13:0/i-24:0) (SMP47011); Cardiolipin Biosynthesis CL(a-13:0/i-17:0/i-14:0/18:2(9Z,11Z)) (SMP47012); Cardiolipin Biosynthesis CL(a-13:0/i-17:0/i-14:0/a-13:0) (SMP47013); Cardiolipin Biosynthesis CL(a-13:0/i-17:0/i-14:0/a-15:0) (SMP47014); Cardiolipin Biosynthesis CL(a-13:0/i-17:0/i-14:0/a-17:0) (SMP47015); Cardiolipin Biosynthesis CL(a-13:0/i-17:0/i-14:0/a-21:0) (SMP47016); Cardiolipin Biosynthesis CL(a-13:0/i-17:0/i-14:0/a-25:0) (SMP47017); Cardiolipin Biosynthesis CL(a-13:0/i-17:0/i-14:0/i-12:0) (SMP47018); Cardiolipin Biosynthesis CL(a-13:0/i-17:0/i-14:0/i-13:0) (SMP47019); Cardiolipin Biosynthesis CL(a-13:0/i-17:0/i-14:0/i-14:0) (SMP47020); Cardiolipin Biosynthesis CL(a-13:0/i-17:0/i-14:0/i-15:0) (SMP47021); Cardiolipin Biosynthesis CL(a-13:0/i-17:0/i-14:0/i-16:0) (SMP47022); Cardiolipin Biosynthesis CL(a-13:0/i-17:0/i-14:0/i-17:0) (SMP47023); Cardiolipin Biosynthesis CL(a-13:0/i-17:0/i-14:0/i-18:0) (SMP47024); Cardiolipin Biosynthesis CL(a-13:0/i-17:0/i-14:0/i-19:0) (SMP47025); Cardiolipin Biosynthesis CL(a-13:0/i-17:0/i-14:0/i-20:0) (SMP47026); Cardiolipin Biosynthesis CL(a-13:0/i-17:0/i-14:0/i-21:0) (SMP47027); Cardiolipin Biosynthesis CL(a-13:0/i-17:0/i-14:0/i-22:0) (SMP47028); Cardiolipin Biosynthesis CL(a-13:0/i-17:0/i-14:0/i-24:0) (SMP47029); Cardiolipin Biosynthesis CL(a-13:0/i-17:0/i-15:0/18:2(9Z,11Z)) (SMP47030); Cardiolipin Biosynthesis CL(a-13:0/i-17:0/i-15:0/a-13:0) (SMP47031); Cardiolipin Biosynthesis CL(a-13:0/i-17:0/i-15:0/a-15:0) (SMP47032); Cardiolipin Biosynthesis CL(a-13:0/i-17:0/i-15:0/a-17:0) (SMP47033); Cardiolipin Biosynthesis CL(a-13:0/i-17:0/i-15:0/a-21:0) (SMP47034); Cardiolipin Biosynthesis CL(a-13:0/i-17:0/i-15:0/a-25:0) (SMP47035); Cardiolipin Biosynthesis CL(a-13:0/i-17:0/i-15:0/i-12:0) (SMP47036); Cardiolipin Biosynthesis CL(a-13:0/i-17:0/i-15:0/i-13:0) (SMP47037); Cardiolipin Biosynthesis CL(a-13:0/i-17:0/i-15:0/i-14:0) (SMP47038); Cardiolipin Biosynthesis CL(a-13:0/i-17:0/i-15:0/i-15:0) (SMP47039); Cardiolipin Biosynthesis CL(a-13:0/i-17:0/i-15:0/i-16:0) (SMP47040); Cardiolipin Biosynthesis CL(a-13:0/i-17:0/i-15:0/i-17:0) (SMP47041); Cardiolipin Biosynthesis CL(a-13:0/i-17:0/i-15:0/i-18:0) (SMP47042); Cardiolipin Biosynthesis CL(a-13:0/i-17:0/i-15:0/i-19:0) (SMP47043); Cardiolipin Biosynthesis CL(a-13:0/i-17:0/i-15:0/i-20:0) (SMP47044); Cardiolipin Biosynthesis CL(a-13:0/i-17:0/i-15:0/i-21:0) (SMP47045); Cardiolipin Biosynthesis CL(a-13:0/i-17:0/i-15:0/i-22:0) (SMP47046); Cardiolipin Biosynthesis CL(a-13:0/i-17:0/i-15:0/i-24:0) (SMP47047); Cardiolipin Biosynthesis CL(a-13:0/i-17:0/i-16:0/18:2(9Z,11Z)) (SMP47048); Cardiolipin Biosynthesis CL(a-13:0/i-17:0/i-16:0/a-13:0) (SMP47049); Cardiolipin Biosynthesis CL(a-13:0/i-17:0/i-16:0/a-15:0) (SMP47050); Cardiolipin Biosynthesis CL(a-13:0/i-17:0/i-16:0/a-17:0) (SMP47051); Cardiolipin Biosynthesis CL(a-13:0/i-17:0/i-16:0/a-21:0) (SMP47052); Cardiolipin Biosynthesis CL(a-13:0/i-17:0/i-16:0/a-25:0) (SMP47053); Cardiolipin Biosynthesis CL(a-13:0/i-17:0/i-16:0/i-12:0) (SMP47054); Cardiolipin Biosynthesis CL(a-13:0/i-17:0/i-16:0/i-13:0) (SMP47055); Cardiolipin Biosynthesis CL(a-13:0/i-17:0/i-16:0/i-14:0) (SMP47056); Cardiolipin Biosynthesis CL(a-13:0/i-17:0/i-16:0/i-15:0) (SMP47057); Cardiolipin Biosynthesis CL(a-13:0/i-17:0/i-16:0/i-16:0) (SMP47058); Cardiolipin Biosynthesis CL(a-13:0/i-17:0/i-16:0/i-17:0) (SMP47059); Cardiolipin Biosynthesis CL(a-13:0/i-17:0/i-16:0/i-18:0) (SMP47060); Cardiolipin Biosynthesis CL(a-13:0/i-17:0/i-16:0/i-19:0) (SMP47061); Cardiolipin Biosynthesis CL(a-13:0/i-17:0/i-16:0/i-20:0) (SMP47062); Cardiolipin Biosynthesis CL(a-13:0/i-17:0/i-16:0/i-21:0) (SMP47063); Cardiolipin Biosynthesis CL(a-13:0/i-17:0/i-16:0/i-22:0) (SMP47064); Cardiolipin Biosynthesis CL(a-13:0/i-17:0/i-16:0/i-24:0) (SMP47065); Cardiolipin Biosynthesis CL(a-13:0/i-17:0/i-17:0/18:2(9Z,11Z)) (SMP47066); Cardiolipin Biosynthesis CL(a-13:0/i-17:0/i-17:0/a-13:0) (SMP47067); Cardiolipin Biosynthesis CL(a-13:0/i-17:0/i-17:0/a-15:0) (SMP47068); Cardiolipin Biosynthesis CL(a-13:0/i-17:0/i-17:0/a-17:0) (SMP47069); Cardiolipin Biosynthesis CL(a-13:0/i-17:0/i-17:0/a-21:0) (SMP47070); Cardiolipin Biosynthesis CL(a-13:0/i-17:0/i-17:0/a-25:0) (SMP47071); Cardiolipin Biosynthesis CL(a-13:0/i-17:0/i-17:0/i-12:0) (SMP47072); Cardiolipin Biosynthesis CL(a-13:0/i-17:0/i-17:0/i-13:0) (SMP47073); Cardiolipin Biosynthesis CL(a-13:0/i-17:0/i-17:0/i-14:0) (SMP47074); Cardiolipin Biosynthesis CL(a-13:0/i-17:0/i-17:0/i-15:0) (SMP47075); Cardiolipin Biosynthesis CL(a-13:0/i-17:0/i-17:0/i-16:0) (SMP47076); Cardiolipin Biosynthesis CL(a-13:0/i-17:0/i-17:0/i-17:0) (SMP47077); Cardiolipin Biosynthesis CL(a-13:0/i-17:0/i-17:0/i-18:0) (SMP47078); Cardiolipin Biosynthesis CL(a-13:0/i-17:0/i-17:0/i-19:0) (SMP47079); Cardiolipin Biosynthesis CL(a-13:0/i-17:0/i-17:0/i-20:0) (SMP47080); Cardiolipin Biosynthesis CL(a-13:0/i-17:0/i-17:0/i-21:0) (SMP47081); Cardiolipin Biosynthesis CL(a-13:0/i-17:0/i-17:0/i-22:0) (SMP47082); Cardiolipin Biosynthesis CL(a-13:0/i-17:0/i-17:0/i-24:0) (SMP47083); Cardiolipin Biosynthesis CL(a-13:0/i-17:0/i-18:0/18:2(9Z,11Z)) (SMP47084); Cardiolipin Biosynthesis CL(a-13:0/i-17:0/i-18:0/a-13:0) (SMP47085); Cardiolipin Biosynthesis CL(a-13:0/i-17:0/i-18:0/a-15:0) (SMP47086); Cardiolipin Biosynthesis CL(a-13:0/i-17:0/i-18:0/a-17:0) (SMP47087); Cardiolipin Biosynthesis CL(a-13:0/i-17:0/i-18:0/a-21:0) (SMP47088); Cardiolipin Biosynthesis CL(a-13:0/i-17:0/i-18:0/a-25:0) (SMP47089); Cardiolipin Biosynthesis CL(a-13:0/i-17:0/i-18:0/i-12:0) (SMP47090); Cardiolipin Biosynthesis CL(a-13:0/i-17:0/i-18:0/i-13:0) (SMP47091); Cardiolipin Biosynthesis CL(a-13:0/i-17:0/i-18:0/i-14:0) (SMP47092); Cardiolipin Biosynthesis CL(a-13:0/i-17:0/i-18:0/i-15:0) (SMP47093); Cardiolipin Biosynthesis CL(a-13:0/i-17:0/i-18:0/i-16:0) (SMP47094); Cardiolipin Biosynthesis CL(a-13:0/i-17:0/i-18:0/i-17:0) (SMP47095); Cardiolipin Biosynthesis CL(a-13:0/i-17:0/i-18:0/i-18:0) (SMP47096); Cardiolipin Biosynthesis CL(a-13:0/i-17:0/i-18:0/i-19:0) (SMP47097); Cardiolipin Biosynthesis CL(a-13:0/i-17:0/i-18:0/i-20:0) (SMP47098); Cardiolipin Biosynthesis CL(a-13:0/i-17:0/i-18:0/i-21:0) (SMP47099); Cardiolipin Biosynthesis CL(a-13:0/i-17:0/i-18:0/i-22:0) (SMP47100); Cardiolipin Biosynthesis CL(a-13:0/i-17:0/i-18:0/i-24:0) (SMP47101); Cardiolipin Biosynthesis CL(a-13:0/i-17:0/i-19:0/18:2(9Z,11Z)) (SMP47102); Cardiolipin Biosynthesis CL(a-13:0/i-17:0/i-19:0/a-13:0) (SMP47103); Cardiolipin Biosynthesis CL(a-13:0/i-17:0/i-19:0/a-15:0) (SMP47104); Cardiolipin Biosynthesis CL(a-13:0/i-17:0/i-19:0/a-17:0) (SMP47105); Cardiolipin Biosynthesis CL(a-13:0/i-17:0/i-19:0/a-21:0) (SMP47106); Cardiolipin Biosynthesis CL(a-13:0/i-17:0/i-19:0/a-25:0) (SMP47107); Cardiolipin Biosynthesis CL(a-13:0/i-17:0/i-19:0/i-12:0) (SMP47108); Cardiolipin Biosynthesis CL(a-13:0/i-17:0/i-19:0/i-13:0) (SMP47109); Cardiolipin Biosynthesis CL(a-13:0/i-17:0/i-19:0/i-14:0) (SMP47110); Cardiolipin Biosynthesis CL(a-13:0/i-17:0/i-19:0/i-15:0) (SMP47111); Cardiolipin Biosynthesis CL(a-13:0/i-17:0/i-19:0/i-16:0) (SMP47112); Cardiolipin Biosynthesis CL(a-13:0/i-17:0/i-19:0/i-17:0) (SMP47113); Cardiolipin Biosynthesis CL(a-13:0/i-17:0/i-19:0/i-18:0) (SMP47114); Cardiolipin Biosynthesis CL(a-13:0/i-17:0/i-19:0/i-19:0) (SMP47115); Cardiolipin Biosynthesis CL(a-13:0/i-17:0/i-19:0/i-20:0) (SMP47116); Cardiolipin Biosynthesis CL(a-13:0/i-17:0/i-19:0/i-21:0) (SMP47117); Cardiolipin Biosynthesis CL(a-13:0/i-17:0/i-19:0/i-22:0) (SMP47118); Cardiolipin Biosynthesis CL(a-13:0/i-17:0/i-19:0/i-24:0) (SMP47119); Cardiolipin Biosynthesis CL(a-13:0/i-17:0/i-20:0/18:2(9Z,11Z)) (SMP47120); Cardiolipin Biosynthesis CL(a-13:0/i-17:0/i-20:0/a-13:0) (SMP47121); Cardiolipin Biosynthesis CL(a-13:0/i-17:0/i-20:0/a-15:0) (SMP47122); Cardiolipin Biosynthesis CL(a-13:0/i-17:0/i-20:0/a-17:0) (SMP47123); Cardiolipin Biosynthesis CL(a-13:0/i-17:0/i-20:0/a-21:0) (SMP47124); Cardiolipin Biosynthesis CL(a-13:0/i-17:0/i-20:0/a-25:0) (SMP47125); Cardiolipin Biosynthesis CL(a-13:0/i-17:0/i-20:0/i-12:0) (SMP47126); Cardiolipin Biosynthesis CL(a-13:0/i-17:0/i-20:0/i-13:0) (SMP47127); Cardiolipin Biosynthesis CL(a-13:0/i-17:0/i-20:0/i-14:0) (SMP47128); Cardiolipin Biosynthesis CL(a-13:0/i-17:0/i-20:0/i-15:0) (SMP47129); Cardiolipin Biosynthesis CL(a-13:0/i-17:0/i-20:0/i-16:0) (SMP47130); Cardiolipin Biosynthesis CL(a-13:0/i-17:0/i-20:0/i-17:0) (SMP47131); Cardiolipin Biosynthesis CL(a-13:0/i-17:0/i-20:0/i-18:0) (SMP47132); Cardiolipin Biosynthesis CL(a-13:0/i-17:0/i-20:0/i-19:0) (SMP47133); Cardiolipin Biosynthesis CL(a-13:0/i-17:0/i-20:0/i-20:0) (SMP47134); Cardiolipin Biosynthesis CL(a-13:0/i-17:0/i-20:0/i-21:0) (SMP47135); Cardiolipin Biosynthesis CL(a-13:0/i-17:0/i-20:0/i-22:0) (SMP47136); Cardiolipin Biosynthesis CL(a-13:0/i-17:0/i-20:0/i-24:0) (SMP47137); Cardiolipin Biosynthesis CL(a-13:0/i-17:0/i-21:0/18:2(9Z,11Z)) (SMP47138); Cardiolipin Biosynthesis CL(a-13:0/i-17:0/i-21:0/a-13:0) (SMP47139); Cardiolipin Biosynthesis CL(a-13:0/i-17:0/i-21:0/a-15:0) (SMP47140); Cardiolipin Biosynthesis CL(a-13:0/i-17:0/i-21:0/a-17:0) (SMP47141); Cardiolipin Biosynthesis CL(a-13:0/i-17:0/i-21:0/a-21:0) (SMP47142); Cardiolipin Biosynthesis CL(a-13:0/i-17:0/i-21:0/a-25:0) (SMP47143); Cardiolipin Biosynthesis CL(a-13:0/i-17:0/i-21:0/i-12:0) (SMP47144); Cardiolipin Biosynthesis CL(a-13:0/i-17:0/i-21:0/i-13:0) (SMP47145); Cardiolipin Biosynthesis CL(a-13:0/i-17:0/i-21:0/i-14:0) (SMP47146); Cardiolipin Biosynthesis CL(a-13:0/i-17:0/i-21:0/i-15:0) (SMP47147); Cardiolipin Biosynthesis CL(a-13:0/i-17:0/i-21:0/i-16:0) (SMP47148); Cardiolipin Biosynthesis CL(a-13:0/i-17:0/i-21:0/i-17:0) (SMP47149); Cardiolipin Biosynthesis CL(a-13:0/i-17:0/i-21:0/i-18:0) (SMP47150); Cardiolipin Biosynthesis CL(a-13:0/i-17:0/i-21:0/i-19:0) (SMP47151); Cardiolipin Biosynthesis CL(a-13:0/i-17:0/i-21:0/i-20:0) (SMP47152); Cardiolipin Biosynthesis CL(a-13:0/i-17:0/i-21:0/i-21:0) (SMP47153); Cardiolipin Biosynthesis CL(a-13:0/i-17:0/i-21:0/i-22:0) (SMP47154); Cardiolipin Biosynthesis CL(a-13:0/i-17:0/i-21:0/i-24:0) (SMP47155); Cardiolipin Biosynthesis CL(a-13:0/i-17:0/i-22:0/18:2(9Z,11Z)) (SMP47156); Cardiolipin Biosynthesis CL(a-13:0/i-17:0/i-22:0/a-13:0) (SMP47157); Cardiolipin Biosynthesis CL(a-13:0/i-17:0/i-22:0/a-15:0) (SMP47158); Cardiolipin Biosynthesis CL(a-13:0/i-17:0/i-22:0/a-17:0) (SMP47159); Cardiolipin Biosynthesis CL(a-13:0/i-17:0/i-22:0/a-21:0) (SMP47160); Cardiolipin Biosynthesis CL(a-13:0/i-17:0/i-22:0/a-25:0) (SMP47161); Cardiolipin Biosynthesis CL(a-13:0/i-17:0/i-22:0/i-12:0) (SMP47162); Cardiolipin Biosynthesis CL(a-13:0/i-17:0/i-22:0/i-13:0) (SMP47163); Cardiolipin Biosynthesis CL(a-13:0/i-17:0/i-22:0/i-14:0) (SMP47164); Cardiolipin Biosynthesis CL(a-13:0/i-17:0/i-22:0/i-15:0) (SMP47165); Cardiolipin Biosynthesis CL(a-13:0/i-17:0/i-22:0/i-16:0) (SMP47166); Cardiolipin Biosynthesis CL(a-13:0/i-17:0/i-22:0/i-17:0) (SMP47167); Cardiolipin Biosynthesis CL(a-13:0/i-17:0/i-22:0/i-18:0) (SMP47168); Cardiolipin Biosynthesis CL(a-13:0/i-17:0/i-22:0/i-19:0) (SMP47169); Cardiolipin Biosynthesis CL(a-13:0/i-17:0/i-22:0/i-20:0) (SMP47170); Cardiolipin Biosynthesis CL(a-13:0/i-17:0/i-22:0/i-21:0) (SMP47171); Cardiolipin Biosynthesis CL(a-13:0/i-17:0/i-22:0/i-22:0) (SMP47172); Cardiolipin Biosynthesis CL(a-13:0/i-17:0/i-22:0/i-24:0) (SMP47173); Cardiolipin Biosynthesis CL(a-13:0/i-17:0/i-24:0/18:2(9Z,11Z)) (SMP47174); Cardiolipin Biosynthesis CL(a-13:0/i-17:0/i-24:0/a-13:0) (SMP47175); Cardiolipin Biosynthesis CL(a-13:0/i-17:0/i-24:0/a-15:0) (SMP47176); Cardiolipin Biosynthesis CL(a-13:0/i-17:0/i-24:0/a-17:0) (SMP47177); Cardiolipin Biosynthesis CL(a-13:0/i-17:0/i-24:0/a-21:0) (SMP47178); Cardiolipin Biosynthesis CL(a-13:0/i-17:0/i-24:0/a-25:0) (SMP47179); Cardiolipin Biosynthesis CL(a-13:0/i-17:0/i-24:0/i-12:0) (SMP47180); Cardiolipin Biosynthesis CL(a-13:0/i-17:0/i-24:0/i-13:0) (SMP47181); Cardiolipin Biosynthesis CL(a-13:0/i-17:0/i-24:0/i-14:0) (SMP47182); Cardiolipin Biosynthesis CL(a-13:0/i-17:0/i-24:0/i-15:0) (SMP47183); Cardiolipin Biosynthesis CL(a-13:0/i-17:0/i-24:0/i-16:0) (SMP47184); Cardiolipin Biosynthesis CL(a-13:0/i-17:0/i-24:0/i-17:0) (SMP47185); Cardiolipin Biosynthesis CL(a-13:0/i-17:0/i-24:0/i-18:0) (SMP47186); Cardiolipin Biosynthesis CL(a-13:0/i-17:0/i-24:0/i-19:0) (SMP47187); Cardiolipin Biosynthesis CL(a-13:0/i-17:0/i-24:0/i-20:0) (SMP47188); Cardiolipin Biosynthesis CL(a-13:0/i-17:0/i-24:0/i-21:0) (SMP47189); Cardiolipin Biosynthesis CL(a-13:0/i-17:0/i-24:0/i-22:0) (SMP47190); Cardiolipin Biosynthesis CL(a-13:0/i-17:0/i-24:0/i-24:0) (SMP47191); Cardiolipin Biosynthesis CL(a-13:0/i-18:0/18:2(9Z,11Z)/a-13:0) (SMP47192); Cardiolipin Biosynthesis CL(a-13:0/i-18:0/18:2(9Z,11Z)/a-15:0) (SMP47193); Cardiolipin Biosynthesis CL(a-13:0/i-18:0/18:2(9Z,11Z)/a-17:0) (SMP47194); Cardiolipin Biosynthesis CL(a-13:0/i-18:0/18:2(9Z,11Z)/a-21:0) (SMP47195); Cardiolipin Biosynthesis CL(a-13:0/i-18:0/18:2(9Z,11Z)/a-25:0) (SMP47196); Cardiolipin Biosynthesis CL(a-13:0/i-18:0/18:2(9Z,11Z)/i-12:0) (SMP47197); Cardiolipin Biosynthesis CL(a-13:0/i-18:0/18:2(9Z,11Z)/i-13:0) (SMP47198); Cardiolipin Biosynthesis CL(a-13:0/i-18:0/18:2(9Z,11Z)/i-14:0) (SMP47199); Cardiolipin Biosynthesis CL(a-13:0/i-18:0/18:2(9Z,11Z)/i-15:0) (SMP47200); Cardiolipin Biosynthesis CL(a-13:0/i-18:0/18:2(9Z,11Z)/i-16:0) (SMP47201); Cardiolipin Biosynthesis CL(a-13:0/i-18:0/18:2(9Z,11Z)/i-17:0) (SMP47202)

Protein: Glycerol-3-phosphate acyltransferase 1, mitochondrial (gene GPAM, UniProt Q9HCL2, HMDBP00838, locus 10q25.2); also called GPAT-1 (part 27 of 163)